Cardiolipin Biosynthesis CL(18:0/18:1(9Z)/16:1(9Z)/16:0) (SMP0212499)

Organism: Homo sapiens
Category: Metabolite Pathway / Metabolic

Description:
Cardiolipin (CL) is an important component of the inner mitochondrial membrane where it constitutes about 20% of the total lipid composition. It is essential for the optimal function of numerous enzymes that are involved in mitochondrial energy metabolism (Wikipedia). Cardiolipin biosynthesis occurs mainly in the mitochondria, but there also exists an alternative synthesis route for CDP-diacylglycerol that takes place in the endoplasmic reticulum. This second route may supplement this pathway. All membrane-localized enzymes are coloured dark green in the image. First, dihydroxyacetone phosphate (or glycerone phosphate) from glycolysis is used by the cytosolic enzyme glycerol-3-phosphate dehydrogenase [NAD(+)] to synthesize sn-glycerol 3-phosphate. Second, the mitochondrial outer membrane enzyme glycerol-3-phosphate acyltransferase esterifies an acyl-group to the sn-1 position of sn-glycerol 3-phosphate to form 1-acyl-sn-glycerol 3-phosphate (lysophosphatidic acid or LPA). Third, the enzyme 1-acyl-sn-glycerol-3-phosphate acyltransferase converts LPA into phosphatidic acid (PA or 1,2-diacyl-sn-glycerol 3-phosphate) by esterifying an acyl-group to the sn-2 position of the glycerol backbone. PA is then transferred to the inner mitochondrial membrane to continue cardiolipin synthesis. Fourth, magnesium-dependent phosphatidate cytidylyltransferase catalyzes the conversion of PA into CDP-diacylglycerol. Fifth, CDP-diacylglycerol--glycerol-3-phosphate 3-phosphatidyltransferase synthesizes phosphatidylglycerophosphate (PGP). Sixth, phosphatidylglycerophosphatase and protein-tyrosine phosphatase dephosphorylates PGP to form phosphatidylglycerol (PG). Last, cardiolipin synthase catalyzes the synthesis of cardiolipin by transferring a phosphatidyl group from a second CDP-diacylglycerol to PG. It requires a divalent metal cation cofactor.

Reactions among these elements:
1. Dihydroxyacetone phosphate + NADH => Glycerol 3-phosphate + NAD; catalyst: Glycerol-3-phosphate dehydrogenase [NAD(+)], cytoplasmic (GPD1)
2. LysoPA(18:0/0:0) + Oleoyl-CoA => PA(18:0/18:1(9Z)) + Coenzyme A; catalyst: 1-Acyl-sn-glycerol-3-phosphate acyltransferase epsilon (AGPAT5)
3. Cytidine triphosphate + PA(18:0/18:1(9Z)) => Pyrophosphate + CDP-DG(18:0/18:1(9Z)); catalyst: Phosphatidate cytidylyltransferase 2 (CDS2)
4. CDP-DG(18:0/18:1(9Z)) + Glycerol 3-phosphate => PGP(18:0/18:1(9Z)) + Cytidine monophosphate; catalyst: CDP-diacylglycerol--glycerol-3-phosphate 3-phosphatidyltransferase, mitochondrial (PGS1)

Proteins:
Glycerol-3-phosphate dehydrogenase [NAD(+)], cytoplasmic (GPD1, P21695); 1-Acyl-sn-glycerol-3-phosphate acyltransferase epsilon (AGPAT5, Q9NUQ2); Phosphatidate cytidylyltransferase 2 (CDS2, O95674); CDP-diacylglycerol--glycerol-3-phosphate 3-phosphatidyltransferase, mitochondrial (PGS1, Q32NB8); Phosphatidylglycerophosphatase and protein-tyrosine phosphatase 1 (PTPMT1, Q8WUK0); Cardiolipin synthase (CRLS1, Q9UJA2); Glycerol-3-phosphate acyltransferase

Genes in the diagram:
GPAM

Metabolites:
CDP-DG(16:1(9Z)/16:0); CDP-DG(18:0/18:1(9Z)); Coenzyme A; Cytidine monophosphate; Cytidine triphosphate; Dihydroxyacetone phosphate; Glycerol 3-phosphate; Heptadecanoyl-CoA; Hydrogen Ion; LysoPA(18:0/0:0); NAD; NADH; Oleoyl-CoA; PA(18:0/18:1(9Z)); PG(16:0/16:0); PGP(18:0/18:1(9Z)); Phosphate; Pyrophosphate; Water

References:
PMID 16678169, PMID 21173190, PMID 22409430, PMID 16460752, PMID 24549054, PMID 7772607, PMID 14702039, PMID 17974005